One subsystem of bin30.fa_assembly.RAST.mdl (vicru93/Community-scale-metabolic-modelling-in-AD), a genome-scale metabolic model of an organism or community that the file does not name: 13 reactions and 17 genes.
The model file names no subsystems; reactions are grouped by the subsystem or pathway that their identifiers have in BiGG, VMH, KEGG or MetaCyc, so a group may be only a fragment of its pathway.

1. 5-Amino-2-oxopentanoate:2-oxoglutarate aminotransferase, EC 2.6.1.9
   2-Oxoglutarate + L-histidinol-phosphate <-> L-Glutamate + imidazole acetol-phosphate  (cytosol)
   Genes: bin30.fa_assembly.RAST.CDS.1411 and bin30.fa_assembly.RAST.CDS.1411_mRNA

2. 1-(5-phospho-D-ribosyl)-ATP:diphosphate phospho-alpha-D-ribosyl-transferase, EC 2.4.2.17
   ATP + PRPP -> PPi + H+ + Phosphoribosyl-ATP  (cytosol)
   Genes: bin30.fa_assembly.RAST.CDS.1419_mRNA and bin30.fa_assembly.RAST.CDS.1419

3. Phosphoribosyl-ATP pyrophosphohydrolase, EC 3.6.1.31
   H2O + Phosphoribosyl-ATP -> PPi + 2 H+ + Phosphoribosyl-AMP  (cytosol)
   Genes: bin30.fa_assembly.RAST.CDS.1412

4. 1-(5-phospho-D-ribosyl)-AMP 1,6-hydrolase, EC 3.5.4.19
   H2O + Phosphoribosyl-AMP <-> phosphoribosylformiminoaicar-phosphate  (cytosol)
   Genes: bin30.fa_assembly.RAST.CDS.1412

5. N-(5'-Phospho-D-ribosylformimino)-5-amino-1- (5''-phospho-D-ribosyl)-4-imidazolecarboxamide ketol-isomerase, EC 5.3.1.16
   H+ + phosphoribosylformiminoaicar-phosphate <-> phosphoribulosylformimino-AICAR-phosphate  (cytosol)
   Genes: bin30.fa_assembly.RAST.CDS.1414 and bin30.fa_assembly.RAST.CDS.1414_mRNA

6. Imidazole-glycerol-3-phosphate synthase, EC 4.1.3.-, 2.4.2.-, 4.3.2.10
   L-Glutamine + phosphoribulosylformimino-AICAR-phosphate -> L-Glutamate + 2 H+ + D-erythro-imidazol-glycerol-phosphate + AICAR  (cytosol)
   Genes: bin30.fa_assembly.RAST.CDS.1413 and bin30.fa_assembly.RAST.CDS.1413_mRNA

7. D-erythro-1-(Imidazol-4-yl)glycerol 3-phosphate hydro-lyase, EC 4.2.1.19
   D-erythro-imidazol-glycerol-phosphate -> H2O + imidazole acetol-phosphate  (cytosol)

8. L-Histidinol-phosphate phosphohydrolase, EC 3.1.3.15
   H2O + L-histidinol-phosphate -> Phosphate + L-Histidinol  (cytosol)
   Genes: bin30.fa_assembly.RAST.CDS.1418_mRNA and bin30.fa_assembly.RAST.CDS.1418

9. L-Histidinol:NAD+ oxidoreductase, EC 1.1.1.23
   NAD + L-Histidinol -> L-Histidinal + NADH + H+  (cytosol)

10. L-Histidinal:NAD+ oxidoreductase, EC 1.1.1.23
   H2O + NAD + L-Histidinal -> NADH + 2 H+ + L-Histidine  (cytosol)

11. 4-imidazolone-5-propanoate amidohydrolase, EC 3.5.2.7
   H2O + H+ + 4-Imidazolone-5-propanoate -> N-Formimino-L-glutamate  (cytosol)
   Genes: bin30.fa_assembly.RAST.CDS.1322 and bin30.fa_assembly.RAST.CDS.1322_mRNA

12. Imidazole acetaldehyde:NAD+ oxidoreductase, EC 1.2.1.3
   H2O + NAD + Imidazole acetaldehyde -> NADH + 2 H+ + 4-Imidazoleacetate  (cytosol)
   Genes: bin30.fa_assembly.RAST.CDS.1155_mRNA and bin30.fa_assembly.RAST.CDS.1155

13. 4,5-Dihydro-4-oxo-5-imidazolepropanoate hydro-lyase, EC 4.2.1.49
   H+ + 4-Imidazolone-5-propanoate <-> H2O + Urocanate  (cytosol)
   Genes: bin30.fa_assembly.RAST.CDS.1321 and bin30.fa_assembly.RAST.CDS.1321_mRNA

Genes: bin30.fa_assembly.RAST.CDS.1411, bin30.fa_assembly.RAST.CDS.1411_mRNA, bin30.fa_assembly.RAST.CDS.1419_mRNA, bin30.fa_assembly.RAST.CDS.1419, bin30.fa_assembly.RAST.CDS.1418_mRNA, bin30.fa_assembly.RAST.CDS.1418, bin30.fa_assembly.RAST.CDS.1412, bin30.fa_assembly.RAST.CDS.1414, bin30.fa_assembly.RAST.CDS.1414_mRNA, bin30.fa_assembly.RAST.CDS.1322, bin30.fa_assembly.RAST.CDS.1322_mRNA, bin30.fa_assembly.RAST.CDS.1413, bin30.fa_assembly.RAST.CDS.1413_mRNA, bin30.fa_assembly.RAST.CDS.1155_mRNA, bin30.fa_assembly.RAST.CDS.1155, bin30.fa_assembly.RAST.CDS.1321, bin30.fa_assembly.RAST.CDS.1321_mRNA

Subsystem: Histidine metabolism